KBase model GCF_000217795.1: Fatty acid biosynthesis
Organism: Thermodesulfatator indicus DSM 15286
21 reactions and 7 genes.
The model file names no subsystems; reactions are grouped by the subsystem or pathway that their identifiers have in BiGG, VMH, KEGG or MetaCyc, so a group may be only a fragment of its pathway.

- ATP + H2CO3 + Holo-[carboxylase] ⇌ ADP + Phosphate + H+ + Carboxybiotin-carboxyl-carrier protein in the cytosol. biotin-carboxyl-carrier-protein:carbon-dioxide ligase (ADP-forming) (EC 6.3.4.14), encoded by THEIN_RS10155 and THEIN_RS04955.
- CoA + H+ + hexadecanoyl-acp ⇌ Palmitoyl-CoA + ACP in the cytosol. [Acyl-carrier-protein] acetyltransferase, encoded by THEIN_RS00650.
- H+ + Malonyl-CoA + ACP ⇌ CoA + Malonyl-acyl-carrierprotein- in the cytosol. Malonyl-CoA:[acyl-carrier-protein] S-malonyltransferase (EC 2.3.1.39, 2.3.1.85, 2.3.1.86), encoded by THEIN_RS00650.
- Butyryl-ACP + Malonyl-acyl-carrierprotein- → CO2 + 3-Oxohexanoyl-[acp] + ACP in the cytosol. butyryl-[acyl-carrier protein]:malonyl-[acyl-carrier-protein] C-acyltransferase (decarboxylating) (EC 2.3.1.179, 2.3.1.180, 2.3.1.41), encoded by THEIN_RS01915 and THEIN_RS08770.
- NADP + D-3-Hydroxyhexanoyl-[acp] ⇌ NADPH + 3-Oxohexanoyl-[acp] in the cytosol. (3R)-3-Hydroxyhexanoyl-[acyl-carrier-protein]:NADP+ oxidoreductase (EC 1.1.1.100, 2.3.1.85, 2.3.1.86), encoded by THEIN_RS01895.
- Acetyl-CoA + ACP ⇌ CoA + Acetyl-ACP in the cytosol. acetyl-CoA:[acyl-carrier-protein] S-acetyltransferase (EC 2.3.1.179, 2.3.1.180, 2.3.1.38), encoded by THEIN_RS01915 and THEIN_RS08770.
- Malonyl-acyl-carrierprotein- + Acetyl-ACP → CO2 + Acetoacetyl-ACP + ACP in the cytosol. Acyl-[acyl-carrier-protein]:malonyl-[acyl-carrier-protein] C-acyltransferase (decarboxylating) (EC 2.3.1.179, 2.3.1.180, 2.3.1.41), encoded by THEIN_RS01915 and THEIN_RS08770.
- NADP + (R)-3-Hydroxybutanoyl-[acyl-carrier protein] ⇌ NADPH + Acetoacetyl-ACP in the cytosol. (3R)-3-Hydroxybutanoyl-[acyl-carrier protein]:NADP+ oxidoreductase (EC 1.1.1.100, 2.3.1.85, 2.3.1.86), encoded by THEIN_RS01895.
- H2O + 2 NADP + CO2 + Myristoyl-ACP + ACP → 2 NADPH + 2 H+ + Dodecanoyl-ACP + Malonyl-acyl-carrierprotein- in the cytosol. fatty-acyl-ACP synthase (n-C14:0ACP), mitochondrial, no gene assigned.
- Dodecanoyl-ACP + Malonyl-acyl-carrierprotein- → CO2 + 3-oxotetradecanoyl-acp + ACP in the cytosol. dodecanoyl-[acyl-carrier-protein]:malonyl-[acyl-carrier-protein] C-acyltransferase (decarboxylating) (EC 2.3.1.179, 2.3.1.180, 2.3.1.41), encoded by THEIN_RS01915 and THEIN_RS08770.
- NADP + HMA ⇌ NADPH + 3-oxotetradecanoyl-acp in the cytosol. (3R)-3-Hydroxytetradecanoyl-[acyl-carrier-protein]:NADP+ oxidoreductase (EC 1.1.1.100, 2.3.1.85, 2.3.1.86), encoded by THEIN_RS01895.
- H+ + Hexanoyl-ACP + Malonyl-acyl-carrierprotein- → CO2 + 3-oxooctanoyl-acp + ACP in the cytosol. hexanoyl-[acyl-carrier protein]:malonyl-[acyl-carrier-protein] C-acyltransferase (decarboxylating) (EC 2.3.1.179, 2.3.1.180, 2.3.1.41), encoded by THEIN_RS01915 and THEIN_RS08770.
- NADP + (R)-3-Hydroxyoctanoyl-[acyl-carrier protein] ⇌ NADPH + H+ + 3-oxooctanoyl-acp in the cytosol. (3R)-3-Hydroxyoctanoyl-[acyl-carrier-protein]:NADP+ oxidoreductase (EC 1.1.1.100, 2.3.1.85, 2.3.1.86), encoded by THEIN_RS01895.
- Decanoyl-ACP + Malonyl-acyl-carrierprotein- → CO2 + 3-oxododecanoyl-acp + ACP in the cytosol. Decanoyl-[acyl-carrier protein]:malonyl-[acyl-carrier-protein] C-acyltransferase (decarboxylating) (EC 2.3.1.179, 2.3.1.180, 2.3.1.41), encoded by THEIN_RS01915 and THEIN_RS08770.
- NADP + D-3-Hydroxydodecanoyl-[acp] ⇌ NADPH + 3-oxododecanoyl-acp in the cytosol. (3R)-3-Hydroxydodecanoyl-[acyl-carrier-protein]:NADP+ oxidoreductase (EC 1.1.1.100, 2.3.1.85, 2.3.1.86), encoded by THEIN_RS01895.
- Myristoyl-ACP + Malonyl-acyl-carrierprotein- → CO2 + 3-oxohexadecanoyl-acp + ACP in the cytosol. Tetradecanoyl-[acyl-carrier protein]:malonyl-[acyl-carrier-protein] C-acyltransferase (decarboxylating) (EC 2.3.1.179, 2.3.1.180, 2.3.1.41), encoded by THEIN_RS01915 and THEIN_RS08770.
- NADP + R-3-hydroxypalmitoyl-acyl-carrierprotein- ⇌ NADPH + 3-oxohexadecanoyl-acp in the cytosol. (3R)-3-Hydroxypalmitoyl-[acyl-carrier-protein]:NADP+ oxidoreductase (EC 1.1.1.100, 2.3.1.85, 2.3.1.86), encoded by THEIN_RS01895.
- Octanoyl-ACP + Malonyl-acyl-carrierprotein- → CO2 + 3-oxodecanoyl-acp + ACP in the cytosol. Octanoyl-[acyl-carrier protein]:malonyl-[acyl-carrier-protein] C-acyltransferase (decarboxylating) (EC 2.3.1.179, 2.3.1.180, 2.3.1.41), encoded by THEIN_RS01915 and THEIN_RS08770.
- NADP + (R)-3-Hydroxydecanoyl-[acyl-carrier protein] ⇌ NADPH + H+ + 3-oxodecanoyl-acp in the cytosol. (3R)-3-Hydroxydecanoyl-[acyl-carrier-protein]:NADP+ oxidoreductase (EC 1.1.1.100, 2.3.1.85, 2.3.1.86), encoded by THEIN_RS01895.
- ATP + CoA + hexadecenoate → PPi + AMP + Hexadecenoyl-CoA in the cytosol. fatty-acid--CoA ligase (hexadecenoate), peroxisomal, encoded by THEIN_RS08335.
- ATP + CoA + Palmitate → PPi + AMP + H+ + Palmitoyl-CoA in the cytosol. Palmitate:CoA ligase (AMP-forming) (EC 6.2.1.3), encoded by THEIN_RS08335.